nitrite reduction (hemoglobin) in an organism or community that the file does not name
Subsystem of Prokaryote_Universal (emmamglass/reconstructor), a genome-scale metabolic model of an organism or community that the file does not name. It holds 3 reactions.
The model file names no subsystems; reactions are grouped by the subsystem or pathway that their identifiers have in BiGG, VMH, KEGG or MetaCyc, so a group may be only a fragment of its pathway.

- H2O + NH3 + 2 Ferrihemoglobins <-> 3 H+ + Hydroxylamine + 2 Ferrohemoglobins in the cytosol. rxn46611_c, no gene assigned.
- Hydroxylamine + 3 Ferrihemoglobins <-> 3 H+ + NO + 3 Ferrohemoglobins in the cytosol. rxn46727_c, no gene assigned.
- H2O + NO + Ferrihemoglobins <-> H+ + Nitrite + Ferrohemoglobins in the cytosol. rxn41331_c (EC 1.7.2.-), no gene assigned.